Anaerostipes caccae DSM 14662 (cgj-tang/MAMBO_MCMC_run): Glycerophospholipid metabolism (part 2 of 2)
Organism: Anaerostipes caccae L1-92
148 reactions and 17 genes.
The model file names no subsystems; reactions are grouped by the subsystem or pathway that their identifiers have in BiGG, VMH, KEGG or MetaCyc, so a group may be only a fragment of its pathway.

- sn-Glycero-3-phosphocholine + H2O -> Choline + Glycerol 3-phosphate + H+ in the cytosol. Glycerophosphodiester phosphodiesterase (Glycerophosphocholine) (EC 3.1.4.46), encoded by 0000000.0.peg.1980 or 0000000.0.peg.304.
- Dodecanoyl-ACP (n-C12:0ACP) + Glycerol 3-phosphate -> 1-acyl-sn-glycerol 3-phosphate(2-) + acyl carrier protein in the cytosol. glycerol-3-phosphate acyltransferase (C12:0) (EC 2.3.1.15), encoded by 0000000.0.peg.1886 and 0000000.0.peg.424.
- 1-acyl-sn-glycerol 3-phosphate(2-) + Dodecanoyl-ACP (n-C12:0ACP) -> acyl carrier protein + 1,2-didodecanoyl-sn-glycerol 3-phosphate in the cytosol. 1-tetradecanoyl-sn-glycerol 3-phosphate O-acyltransferase (n-C12:0) (EC 2.3.1.51), encoded by 0000000.0.peg.2896 or 0000000.0.peg.3108.
- CTP + H+ + 1,2-didodecanoyl-sn-glycerol 3-phosphate -> CDP-1,2-didodecanoylglycerol + Diphosphate in the cytosol. CDP-diacylglycerol synthetase (n-C12:0) (EC 2.7.7.41), encoded by 0000000.0.peg.1494.
- CDP-1,2-didodecanoylglycerol + Glycerol 3-phosphate -> CMP + H+ + Phosphatidylglycerophosphate (didodecanoyl, n-C12:0) in the cytosol. Phosphatidylglycerol synthase (n-C12:0) (EC 2.7.8.5), encoded by 0000000.0.peg.1448 or 0000000.0.peg.3359.
- CDP-1,2-didodecanoylglycerol + L-serine -> CMP + H+ + phosphatidylserine (didodecanoyl, n-C12:0) in the cytosol. Phosphatidylserine syntase (n-C12:0) (EC 2.7.8.8), encoded by 0000000.0.peg.2533.
- H+ + phosphatidylserine (didodecanoyl, n-C12:0) -> CO2 + phosphatidylethanolamine (didodecanoyl, n-C12:0) in the cytosol. Phosphatidylserine decarboxylase (n-C12:0) (EC 4.1.1.65), encoded by 0000000.0.peg.2532.
- 1-acyl-sn-glycerol 3-phosphate(2-) + H2O -> laurate + Glycerol 3-phosphate + H+ in the cytosol. Lysophospholipase L1 (2-acylglycerophosphotidate, n-C12:0) (EC 3.1.1.5), encoded by 0000000.0.peg.226 or 0000000.0.peg.621.
- Glycerol 3-phosphate + Myristoyl-ACP (n-C14:0ACP) -> 1-tetradecanoyl-sn-glycerol 3-phosphate + acyl carrier protein in the cytosol. glycerol-3-phosphate acyltransferase (C14:0) (EC 2.3.1.15), encoded by 0000000.0.peg.1886 and 0000000.0.peg.424.
- 1-tetradecanoyl-sn-glycerol 3-phosphate + Myristoyl-ACP (n-C14:0ACP) -> acyl carrier protein + 1,2-ditetradecanoyl-sn-glycerol 3-phosphate in the cytosol. 1-tetradecanoyl-sn-glycerol 3-phosphate O-acyltransferase (n-C14:0) (EC 2.3.1.51), encoded by 0000000.0.peg.2896 or 0000000.0.peg.3108.
- 1-tetradecanoyl-sn-glycerol 3-phosphate + H2O -> Glycerol 3-phosphate + H+ + tetradecanoate (n-C14:0) in the cytosol. Lysophospholipase L1 (2-acylglycerophosphotidate, n-C14:0) (EC 3.1.1.5), encoded by 0000000.0.peg.226 or 0000000.0.peg.621.
- Glycerol 3-phosphate + cis-tetradec-7-enoyl-[acyl-carrier protein] (n-C14:1) -> 1-tetradec-7-enoyl-sn-glycerol 3-phosphate + acyl carrier protein in the cytosol. glycerol-3-phosphate acyltransferase (C14:1) (EC 2.3.1.15), encoded by 0000000.0.peg.1886 and 0000000.0.peg.424.
- 1-tetradec-7-enoyl-sn-glycerol 3-phosphate + cis-tetradec-7-enoyl-[acyl-carrier protein] (n-C14:1) -> acyl carrier protein + 1,2-ditetradec-7-enoyl-sn-glycerol 3-phosphate in the cytosol. 1-tetradec-7-enoyl-sn-glycerol 3-phosphate O-acyltransferase (n-C14:1) (EC 2.3.1.51), encoded by 0000000.0.peg.2896 or 0000000.0.peg.3108.
- CTP + H+ + 1,2-ditetradec-7-enoyl-sn-glycerol 3-phosphate -> CDP-1,2-ditetradec-7-enoylglycerol + Diphosphate in the cytosol. CDP-diacylglycerol synthetase (n-C14:1) (EC 2.7.7.41), encoded by 0000000.0.peg.1494.
- CDP-1,2-ditetradec-7-enoylglycerol + Glycerol 3-phosphate -> CMP + H+ + Phosphatidylglycerophosphate (ditetradec-7-enoyl, n-C14:1) in the cytosol. Phosphatidylglycerol synthase (n-C14:1) (EC 2.7.8.5), encoded by 0000000.0.peg.1448 or 0000000.0.peg.3359.
- CDP-1,2-ditetradec-7-enoylglycerol + L-serine -> CMP + H+ + phosphatidylserine (ditetradec-7-enoyl, n-C14:1) in the cytosol. Phosphatidylserine syntase (n-C14:1) (EC 2.7.8.8), encoded by 0000000.0.peg.2533.
- H+ + phosphatidylserine (ditetradec-7-enoyl, n-C14:1) -> CO2 + phosphatidylethanolamine (ditetradec-7-enoyl, n-C14:1) in the cytosol. Phosphatidylserine decarboxylase (n-C14:1) (EC 4.1.1.65), encoded by 0000000.0.peg.2532.
- 1-tetradec-7-enoyl-sn-glycerol 3-phosphate + H2O -> Glycerol 3-phosphate + H+ + tetradecenoate (n-C14:1) in the cytosol. Lysophospholipase L1 (2-acylglycerophosphotidate, n-C14:1) (EC 3.1.1.5), encoded by 0000000.0.peg.226 or 0000000.0.peg.621.
- Glycerol 3-phosphate + Palmitoyl-ACP (n-C16:0ACP) -> 1-hexadecanoyl-sn-glycerol 3-phosphate + acyl carrier protein in the cytosol. glycerol-3-phosphate acyltransferase (C16:0) (EC 2.3.1.15), encoded by 0000000.0.peg.1886 and 0000000.0.peg.424.
- 1-hexadecanoyl-sn-glycerol 3-phosphate + Palmitoyl-ACP (n-C16:0ACP) -> acyl carrier protein + 1,2-dihexadecanoyl-sn-glycerol 3-phosphate in the cytosol. 1-hexadecanoyl-sn-glycerol 3-phosphate O-acyltransferase (n-C16:0) (EC 2.3.1.51), encoded by 0000000.0.peg.2896 or 0000000.0.peg.3108.
- 1-hexadecanoyl-sn-glycerol 3-phosphate + H2O -> Glycerol 3-phosphate + H+ + Hexadecanoate (n-C16:0) in the cytosol. Lysophospholipase L1 (2-acylglycerophosphotidate, n-C16:0) (EC 3.1.1.5), encoded by 0000000.0.peg.226 or 0000000.0.peg.621.
- Glycerol 3-phosphate + cis-hexadec-9-enoyl-[acyl-carrier protein] (n-C16:1) -> 1-hexadec-9-enoyl-sn-glycerol 3-phosphate + acyl carrier protein in the cytosol. glycerol-3-phosphate acyltransferase (C16:1) (EC 2.3.1.15), encoded by 0000000.0.peg.1886 and 0000000.0.peg.424.
- 1-hexadec-9-enoyl-sn-glycerol 3-phosphate + cis-hexadec-9-enoyl-[acyl-carrier protein] (n-C16:1) -> acyl carrier protein + 1,2-dihexadec-9-enoyl-sn-glycerol 3-phosphate in the cytosol. 1-hexadec-7-enoyl-sn-glycerol 3-phosphate O-acyltransferase (n-C16:1) (EC 2.3.1.51), encoded by 0000000.0.peg.2896 or 0000000.0.peg.3108.
- CTP + H+ + 1,2-dihexadec-9-enoyl-sn-glycerol 3-phosphate -> CDP-1,2-dihexadec-9-enoylglycerol + Diphosphate in the cytosol. CDP-diacylglycerol synthetase (n-C16:1) (EC 2.7.7.41), encoded by 0000000.0.peg.1494.
- CDP-1,2-dihexadec-9-enoylglycerol + Glycerol 3-phosphate -> CMP + H+ + Phosphatidylglycerophosphate (dihexadec-9-enoyl, n-C16:1) in the cytosol. Phosphatidylglycerol synthase (n-C16:1) (EC 2.7.8.5), encoded by 0000000.0.peg.1448 or 0000000.0.peg.3359.
- CDP-1,2-dihexadec-9-enoylglycerol + L-serine -> CMP + H+ + phosphatidylserine (dihexadec-9-enoyl, n-C16:1) in the cytosol. Phosphatidylserine syntase (n-C16:1) (EC 2.7.8.8), encoded by 0000000.0.peg.2533.
- H+ + phosphatidylserine (dihexadec-9-enoyl, n-C16:1) -> CO2 + phosphatidylethanolamine (dihexadec-9enoyl, n-C16:1) in the cytosol. Phosphatidylserine decarboxylase (n-C16:1) (EC 4.1.1.65), encoded by 0000000.0.peg.2532.
- 1-hexadec-9-enoyl-sn-glycerol 3-phosphate + H2O -> Glycerol 3-phosphate + H+ + Hexadecenoate (n-C16:1) in the cytosol. Lysophospholipase L1 (2-acylglycerophosphotidate, n-C16:1) (EC 3.1.1.5), encoded by 0000000.0.peg.226 or 0000000.0.peg.621.
- Glycerol 3-phosphate + Octadecanoyl-ACP (n-C18:0ACP) -> 1-octadecanoyl-sn-glycerol 3-phosphate + acyl carrier protein in the cytosol. glycerol-3-phosphate acyltransferase (C18:0) (EC 2.3.1.15), encoded by 0000000.0.peg.1886 and 0000000.0.peg.424.
- 1-octadecanoyl-sn-glycerol 3-phosphate + Octadecanoyl-ACP (n-C18:0ACP) -> acyl carrier protein + 1,2-dioctadecanoyl-sn-glycerol 3-phosphate in the cytosol. 1-octadecanoyl-sn-glycerol 3-phosphate O-acyltransferase (n-C18:0) (EC 2.3.1.51), encoded by 0000000.0.peg.2896 or 0000000.0.peg.3108.
- 1-octadecanoyl-sn-glycerol 3-phosphate + H2O -> Glycerol 3-phosphate + H+ + octadecanoate (n-C18:0) in the cytosol. Lysophospholipase L1 (2-acylglycerophosphotidate, n-C18:0) (EC 3.1.1.5), encoded by 0000000.0.peg.226 or 0000000.0.peg.621.
- Glycerol 3-phosphate + cis-octadec-11-enoyl-[acyl-carrier protein] (n-C18:1) -> 1-octadec-11-enoyl-sn-glycerol 3-phosphate + acyl carrier protein in the cytosol. glycerol-3-phosphate acyltransferase (C18:1) (EC 2.3.1.15), encoded by 0000000.0.peg.1886 and 0000000.0.peg.424.
- 1-octadec-11-enoyl-sn-glycerol 3-phosphate + cis-octadec-11-enoyl-[acyl-carrier protein] (n-C18:1) -> acyl carrier protein + 1,2-dioctadec-11-enoyl-sn-glycerol 3-phosphate in the cytosol. 1-octadec-7-enoyl-sn-glycerol 3-phosphate O-acyltransferase (n-C18:1) (EC 2.3.1.51), encoded by 0000000.0.peg.2896 or 0000000.0.peg.3108.
- CTP + H+ + 1,2-dioctadec-11-enoyl-sn-glycerol 3-phosphate -> CDP-1,2-dioctadec-11-enoylglycerol + Diphosphate in the cytosol. CDP-diacylglycerol synthetase (n-C18:1) (EC 2.7.7.41), encoded by 0000000.0.peg.1494.
- CDP-1,2-dioctadec-11-enoylglycerol + Glycerol 3-phosphate -> CMP + H+ + Phosphatidylglycerophosphate (dioctadec-11-enoyl, n-C18:1) in the cytosol. Phosphatidylglycerol synthase (n-C18:1) (EC 2.7.8.5), encoded by 0000000.0.peg.1448 or 0000000.0.peg.3359.
- CDP-1,2-dioctadec-11-enoylglycerol + L-serine -> CMP + H+ + phosphatidylserine (dioctadec-11-enoyl, n-C18:1) in the cytosol. Phosphatidylserine syntase (n-C18:1) (EC 2.7.8.8), encoded by 0000000.0.peg.2533.
- H+ + phosphatidylserine (dioctadec-11-enoyl, n-C18:1) -> CO2 + phosphatidylethanolamine (dioctadec-11-enoyl, n-C18:1) in the cytosol. Phosphatidylserine decarboxylase (n-C18:1) (EC 4.1.1.65), encoded by 0000000.0.peg.2532.
- 1-octadec-11-enoyl-sn-glycerol 3-phosphate + H2O -> Glycerol 3-phosphate + H+ + octadecenoate (n-C18:1) in the cytosol. Lysophospholipase L1 (2-acylglycerophosphotidate, n-C18:1) (EC 3.1.1.5), encoded by 0000000.0.peg.226 or 0000000.0.peg.621.
- Glycerol 3-phosphate + NAD+ <-> Dihydroxyacetone phosphate + H+ + NADH in the cytosol. glycerol-3-phosphate dehydrogenase (NAD) (EC 1.1.1.94), encoded by 0000000.0.peg.1885 or 0000000.0.peg.79.
- 1-Acyl-sn-glycero-3-phosphoethanolamine (n-C12:0) + H2O -> laurate + sn-Glycero-3-phosphoethanolamine + H+ in the cytosol. Lysophospholipase L1 (2-acylglycerophosphoethanolamine, n-C12:0) (EC 3.1.1.5), encoded by 0000000.0.peg.226 or 0000000.0.peg.621.
- sn-Glycero-3-phosphoethanolamine + H2O -> etha + Glycerol 3-phosphate + H+ in the cytosol. Glycerophosphodiester phosphodiesterase (Glycerophosphoethanolamine) (EC 3.1.4.46), encoded by 0000000.0.peg.1980 or 0000000.0.peg.304.
- 1-Acyl-sn-glycero-3-phosphoethanolamine (n-C14:0) + H2O -> sn-Glycero-3-phosphoethanolamine + H+ + tetradecanoate (n-C14:0) in the cytosol. Lysophospholipase L1 (2-acylglycerophosphoethanolamine, n-C14:0) (EC 3.1.1.5), encoded by 0000000.0.peg.226 or 0000000.0.peg.621.
- 1-Acyl-sn-glycero-3-phosphoethanolamine (n-C14:1) + H2O -> sn-Glycero-3-phosphoethanolamine + H+ + tetradecenoate (n-C14:1) in the cytosol. Lysophospholipase L1 (2-acylglycerophosphoethanolamine, n-C14:1) (EC 3.1.1.5), encoded by 0000000.0.peg.226 or 0000000.0.peg.621.
- 1-Acyl-sn-glycero-3-phosphoethanolamine (n-C16:0) + H2O -> sn-Glycero-3-phosphoethanolamine + H+ + Hexadecanoate (n-C16:0) in the cytosol. Lysophospholipase L1 (2-acylglycerophosphoethanolamine, n-C16:0) (EC 3.1.1.5), encoded by 0000000.0.peg.226 or 0000000.0.peg.621.
- 1-Acyl-sn-glycero-3-phosphoethanolamine (n-C16:1) + H2O -> sn-Glycero-3-phosphoethanolamine + H+ + Hexadecenoate (n-C16:1) in the cytosol. Lysophospholipase L1 (2-acylglycerophosphoethanolamine, n-C16:1) (EC 3.1.1.5), encoded by 0000000.0.peg.226 or 0000000.0.peg.621.
- 1-Acyl-sn-glycero-3-phosphoethanolamine (n-C18:0) + H2O -> sn-Glycero-3-phosphoethanolamine + H+ + octadecanoate (n-C18:0) in the cytosol. Lysophospholipase L1 (2-acylglycerophosphoethanolamine, n-C18:0) (EC 3.1.1.5), encoded by 0000000.0.peg.226 or 0000000.0.peg.621.
- 1-Acyl-sn-glycero-3-phosphoethanolamine (n-C18:1) + H2O -> sn-Glycero-3-phosphoethanolamine + H+ + octadecenoate (n-C18:1) in the cytosol. Lysophospholipase L1 (2-acylglycerophosphoethanolamine, n-C18:1) (EC 3.1.1.5), encoded by 0000000.0.peg.226 or 0000000.0.peg.621.
- 1-Acyl-sn-glycero-3-phosphoglycerol (n-C12:0) + H2O -> laurate + Glycerophosphoglycerol + H+ in the cytosol. Lysophospholipase L1 (2-acylglycerophosphoglycerol, n-C12:0) (EC 3.1.1.5), encoded by 0000000.0.peg.226 or 0000000.0.peg.621.
- Glycerophosphoglycerol + H2O -> Glycerol 3-phosphate + Glycerol + H+ in the cytosol. Glycerophosphodiester phosphodiesterase (Glycerophosphoglycerol) (EC 3.1.4.46), encoded by 0000000.0.peg.1980 or 0000000.0.peg.304.
- 1-Acyl-sn-glycero-3-phosphoglycerol (n-C14:0) + H2O -> Glycerophosphoglycerol + H+ + tetradecanoate (n-C14:0) in the cytosol. Lysophospholipase L1 (2-acylglycerophosphoglycerol, n-C14:0) (EC 3.1.1.5), encoded by 0000000.0.peg.226 or 0000000.0.peg.621.
- 1-Acyl-sn-glycero-3-phosphoglycerol (n-C14:1) + H2O -> Glycerophosphoglycerol + H+ + tetradecenoate (n-C14:1) in the cytosol. Lysophospholipase L1 (2-acylglycerophosphoglycerol, n-C14:1) (EC 3.1.1.5), encoded by 0000000.0.peg.226 or 0000000.0.peg.621.
- 1-Acyl-sn-glycero-3-phosphoglycerol (n-C16:0) + H2O -> Glycerophosphoglycerol + H+ + Hexadecanoate (n-C16:0) in the cytosol. Lysophospholipase L1 (2-acylglycerophosphoglycerol, n-C16:0) (EC 3.1.1.5), encoded by 0000000.0.peg.226 or 0000000.0.peg.621.
- 1-Acyl-sn-glycero-3-phosphoglycerol (n-C16:1) + H2O -> Glycerophosphoglycerol + H+ + Hexadecenoate (n-C16:1) in the cytosol. Lysophospholipase L1 (2-acylglycerophosphoglycerol, n-C16:1) (EC 3.1.1.5), encoded by 0000000.0.peg.226 or 0000000.0.peg.621.
- 1-Acyl-sn-glycero-3-phosphoglycerol (n-C18:0) + H2O -> Glycerophosphoglycerol + H+ + octadecanoate (n-C18:0) in the cytosol. Lysophospholipase L1 (2-acylglycerophosphoglycerol, n-C18:0) (EC 3.1.1.5), encoded by 0000000.0.peg.226 or 0000000.0.peg.621.
- 1-Acyl-sn-glycero-3-phosphoglycerol (n-C18:1) + H2O -> Glycerophosphoglycerol + H+ + octadecenoate (n-C18:1) in the cytosol. Lysophospholipase L1 (2-acylglycerophosphoglycerol, n-C18:1) (EC 3.1.1.5), encoded by 0000000.0.peg.226 or 0000000.0.peg.621.
- 2-dodecanoyl-sn-glycerol 3-phosphate + H2O -> laurate + Glycerol 3-phosphate + 2 H+ in the cytosol. Lysophospholipase L2 (2-acylglycerophosphotidate, n-C12:0) (EC 3.1.1.5), encoded by 0000000.0.peg.226 or 0000000.0.peg.621.
- 2-tetradecanoyl-sn-glycerol 3-phosphate + H2O -> Glycerol 3-phosphate + 2 H+ + tetradecanoate (n-C14:0) in the cytosol. Lysophospholipase L2 (2-acylglycerophosphotidate, n-C14:0) (EC 3.1.1.5), encoded by 0000000.0.peg.226 or 0000000.0.peg.621.
- 2-tetradec-7-enoyl-sn-glycerol 3-phosphate + H2O -> Glycerol 3-phosphate + 2 H+ + tetradecenoate (n-C14:1) in the cytosol. Lysophospholipase L2 (2-acylglycerophosphotidate, n-C14:1) (EC 3.1.1.5), encoded by 0000000.0.peg.226 or 0000000.0.peg.621.
- 2-hexadecanoyl-sn-glycerol 3-phosphate + H2O -> Glycerol 3-phosphate + 2 H+ + Hexadecanoate (n-C16:0) in the cytosol. Lysophospholipase L2 (2-acylglycerophosphotidate, n-C16:0) (EC 3.1.1.5), encoded by 0000000.0.peg.226 or 0000000.0.peg.621.
- 2-hexadec-9-enoyl-sn-glycerol 3-phosphate + H2O -> Glycerol 3-phosphate + 2 H+ + Hexadecenoate (n-C16:1) in the cytosol. Lysophospholipase L2 (2-acylglycerophosphotidate, n-C16:1) (EC 3.1.1.5), encoded by 0000000.0.peg.226 or 0000000.0.peg.621.
- 2-octadecanoyl-sn-glycerol 3-phosphate + H2O -> Glycerol 3-phosphate + 2 H+ + octadecanoate (n-C18:0) in the cytosol. Lysophospholipase L2 (2-acylglycerophosphotidate, n-C18:0) (EC 3.1.1.5), encoded by 0000000.0.peg.226 or 0000000.0.peg.621.
- 2-octadec-11-enoyl-sn-glycerol 3-phosphate + H2O -> Glycerol 3-phosphate + 2 H+ + octadecenoate (n-C18:1) in the cytosol. Lysophospholipase L2 (2-acylglycerophosphotidate, n-C18:1) (EC 3.1.1.5), encoded by 0000000.0.peg.226 or 0000000.0.peg.621.
- 2-Acyl-sn-glycero-3-phosphoethanolamine (n-C12:0) + H2O -> laurate + sn-Glycero-3-phosphoethanolamine + H+ in the cytosol. Lysophospholipase L2 (2-acylglycerophosphoethanolamine, n-C12:0) (EC 3.1.1.5), encoded by 0000000.0.peg.226 or 0000000.0.peg.621.
- 2-Acyl-sn-glycero-3-phosphoethanolamine (n-C14:0) + H2O -> sn-Glycero-3-phosphoethanolamine + H+ + tetradecanoate (n-C14:0) in the cytosol. Lysophospholipase L2 (2-acylglycerophosphoethanolamine, n-C14:0) (EC 3.1.1.5), encoded by 0000000.0.peg.226 or 0000000.0.peg.621.
- 2-Acyl-sn-glycero-3-phosphoethanolamine (n-C14:1) + H2O -> sn-Glycero-3-phosphoethanolamine + H+ + tetradecenoate (n-C14:1) in the cytosol. Lysophospholipase L2 (2-acylglycerophosphoethanolamine, n-C14:1) (EC 3.1.1.5), encoded by 0000000.0.peg.226 or 0000000.0.peg.621.
- 2-Acyl-sn-glycero-3-phosphoethanolamine (n-C16:0) + H2O -> sn-Glycero-3-phosphoethanolamine + H+ + Hexadecanoate (n-C16:0) in the cytosol. Lysophospholipase L2 (2-acylglycerophosphoethanolamine, n-C16:0) (EC 3.1.1.5), encoded by 0000000.0.peg.226 or 0000000.0.peg.621.
- 2-Acyl-sn-glycero-3-phosphoethanolamine (n-C16:1) + H2O -> sn-Glycero-3-phosphoethanolamine + H+ + Hexadecenoate (n-C16:1) in the cytosol. Lysophospholipase L2 (2-acylglycerophosphoethanolamine, n-C16:1) (EC 3.1.1.5), encoded by 0000000.0.peg.226 or 0000000.0.peg.621.
- 2-Acyl-sn-glycero-3-phosphoethanolamine (n-C18:0) + H2O -> sn-Glycero-3-phosphoethanolamine + H+ + octadecanoate (n-C18:0) in the cytosol. Lysophospholipase L2 (2-acylglycerophosphoethanolamine, n-C18:0) (EC 3.1.1.5), encoded by 0000000.0.peg.226 or 0000000.0.peg.621.
- 2-Acyl-sn-glycero-3-phosphoethanolamine (n-C18:1) + H2O -> sn-Glycero-3-phosphoethanolamine + H+ + octadecenoate (n-C18:1) in the cytosol. Lysophospholipase L2 (2-acylglycerophosphoethanolamine, n-C18:1) (EC 3.1.1.5), encoded by 0000000.0.peg.226 or 0000000.0.peg.621.
- 2-Acyl-sn-glycero-3-phosphoglycerol (n-C12:0) + H2O -> laurate + Glycerophosphoglycerol + H+ in the cytosol. Lysophospholipase L2 (2-acylglycerophosphoglycerol, n-C12:0) (EC 3.1.1.5), encoded by 0000000.0.peg.226 or 0000000.0.peg.621.
- 2-Acyl-sn-glycero-3-phosphoglycerol (n-C14:0) + H2O -> Glycerophosphoglycerol + H+ + tetradecanoate (n-C14:0) in the cytosol. Lysophospholipase L2 (2-acylglycerophosphoglycerol, n-C14:0) (EC 3.1.1.5), encoded by 0000000.0.peg.226 or 0000000.0.peg.621.
- 2-Acyl-sn-glycero-3-phosphoglycerol (n-C14:1) + H2O -> Glycerophosphoglycerol + H+ + tetradecenoate (n-C14:1) in the cytosol. Lysophospholipase L2 (2-acylglycerophosphoglycerol, n-C14:1) (EC 3.1.1.5), encoded by 0000000.0.peg.226 or 0000000.0.peg.621.
- 2-Acyl-sn-glycero-3-phosphoglycerol (n-C16:0) + H2O -> Glycerophosphoglycerol + H+ + Hexadecanoate (n-C16:0) in the cytosol. Lysophospholipase L2 (2-acylglycerophosphoglycerol, n-C16:0) (EC 3.1.1.5), encoded by 0000000.0.peg.226 or 0000000.0.peg.621.
- 2-Acyl-sn-glycero-3-phosphoglycerol (n-C16:1) + H2O -> Glycerophosphoglycerol + H+ + Hexadecenoate (n-C16:1) in the cytosol. Lysophospholipase L2 (2-acylglycerophosphoglycerol, n-C16:1) (EC 3.1.1.5), encoded by 0000000.0.peg.226 or 0000000.0.peg.621.
- 2-Acyl-sn-glycero-3-phosphoglycerol (n-C18:0) + H2O -> Glycerophosphoglycerol + H+ + octadecanoate (n-C18:0) in the cytosol. Lysophospholipase L2 (2-acylglycerophosphoglycerol, n-C18:0) (EC 3.1.1.5), encoded by 0000000.0.peg.226 or 0000000.0.peg.621.
- 2-Acyl-sn-glycero-3-phosphoglycerol (n-C18:1) + H2O -> Glycerophosphoglycerol + H+ + octadecenoate (n-C18:1) in the cytosol. Lysophospholipase L2 (2-acylglycerophosphoglycerol, n-C18:1) (EC 3.1.1.5), encoded by 0000000.0.peg.226 or 0000000.0.peg.621.